DP (cumbof/muODE): thiazole component of thiamine diphosphate biosynthesis I
Organism: an organism or community that the file does not name
5 reactions and 4 genes.

- H+ + Pyruvate + Glyceraldehyde3-phosphate → CO2 + 1-deoxy-D-xylulose5-phosphate in the cytosol. 1-Deoxy-D-xylulose-5-phosphate pyruvate-lyase (carboxylating) (EC 2.2.1.7), encoded by DS996355_1_210.
- 1-deoxy-D-xylulose5-phosphate + C-terminal Gly-NH-CH(2)-C(O)SH residue + Iminoglycine → 2 H2O + (2R,5Z)-4-methyl-5-[2-(phosphonatooxy)ethylidene]-2,5-dihydro-1,3-thiazole-2-carboxylate + C-terminal Gly-Gly residue in the cytosol. thiazole synthase (EC 2.8.1.10), encoded by DS996360_1_47.
- NADPH + S-Adenosyl-L-methionine + L-Tyrosine → H+ + NADP + L-Methionine + p-Cresol + 5'-Deoxyadenosine + Iminoglycine in the cytosol. 2-iminoacetate synthase (EC 4.1.99.19), encoded by DS996360_1_46.
- L-Cysteine + a [ThiI sulfur-carrier protein]-L-cysteine → L-Alanine + a ThiI persulfide in the cytosol. RXN-9787 (EC 2.8.1.7), encoded by DS996351_1_194.
- 2 Reducedferredoxin + a ThiI persulfide + Adenylated-ThiS-Proteins → AMP + 2 Oxidizedferredoxin + a [ThiI sulfur-carrier protein]-L-cysteine + C-terminal Gly-NH-CH(2)-C(O)SH residue in the cytosol. RXN-9788 (EC 2.8.1.7), encoded by DS996351_1_194.

Genes: DS996355_1_210, DS996351_1_194, DS996360_1_47, DS996360_1_46